SRR22360830_bin.22 (ParkinsonLab/Chicken_microbiome): guanosine nucleotides degradation III
Organism: an organism or community that the file does not name
3 reactions and 1 gene.
The model file names no subsystems; reactions are grouped by the subsystem or pathway that their identifiers have in BiGG, VMH, KEGG or MetaCyc, so a group may be only a fragment of its pathway.

1. Deoxyguanosine:orthophosphate ribosyltransferase (rxn01446_c0), EC 2.4.2.2, 2.4.2.4
   Phosphate + Deoxyguanosine <=> deoxyribose-1-phosphate + Guanine  (cytosol)
   Genes: k141_56294_12759_13937

2. deoxyuridine:orthophosphate 2-deoxy-D-ribosyltransferase (rxn01799_c0), EC 2.4.2.2, 2.4.2.4
   Phosphate + Deoxyuridine <=> deoxyribose-1-phosphate + Uracil  (cytosol)
   Genes: k141_56294_12759_13937

3. Deoxyinosine:orthophosphate ribosyltransferase (rxn01985_c0), EC 2.4.2.2, 2.4.2.4
   Phosphate + Deoxyinosine <=> deoxyribose-1-phosphate + HYXN  (cytosol)
   Genes: k141_56294_12759_13937